Aminobenzoate degradation - Listeria monocytogenes R479a (serotype 1/2a)
KEGG pathway lmr00627
Organism: Listeria monocytogenes R479a (serotype 1/2a) (Prokaryotes > Bacteria > Bacilli > Listeria)
Derived from the reference map by orthology, which does not show that the pathway is active here.
Class: Metabolism > Xenobiotics biodegradation and metabolism

## Reactions
* Benzoyl phosphate => Benzoate. Benzoyl phosphate + H2O <=> Benzoate + Orthophosphate (R01421, EC 3.6.1.7). Catalysed by acylphosphatase: acyP (LMR479A_1469).
* Benzamide => Benzoate. Benzamide + H2O <=> Benzoate + Ammonia (R05590, EC 3.5.1.4). Catalysed by amidase: LMR479A_0867, LMR479A_2739.
